akk_GCF_018847155.1 (Zhangjyfree/fast-mic-manuscript): thymine degradation
Organism: an organism or community that the file does not name
5 reactions and 1 gene.

1. N-Carbamoyl-beta-alanine amidohydrolase (rxn00654_c0), EC 3.5.1.6
   H2O + 2 H+ + 3-Ureidopropanoate -> CO2 + NH3 + beta-Alanine  (cytosol)
   Genes: NZ_CP072024_1_2305
   KEGG R00905; MetaNetX MNXR96347

2. 3-Ureidoisobutyrate amidohydrolase (rxn03188_c0), EC 3.5.1.6
   H2O + 2 H+ + 3-Ureidoisobutyrate -> CO2 + NH3 + 3-Aminoisobutanoate  (cytosol)
   Genes: NZ_CP072024_1_2305

3. alpha-fluoro-beta-ureidopropionic acid amidohydrolase (rxn11756_c0), EC 3.5.1.6
   H2O + 2 H+ + 2-Fluoro-3-ureidopropionic acid -> CO2 + NH3 + alpha-Fluoro-beta-alanine  (cytosol)
   Genes: NZ_CP072024_1_2305
   KEGG R08228; MetaNetX MNXR95504

4. 3-Ureidoisobutyrate amidohydrolase (rxn15489_c0), EC 3.5.1.6
   H2O + 2 H+ + 3-Ureidoisobutyrate -> CO2 + NH3 + D-3-Amino-isobutanoate  (cytosol)
   Genes: NZ_CP072024_1_2305

5. 3-Ureidoisobutyrate amidohydrolase (rxn15490_c0), EC 3.5.1.6
   H2O + 2 H+ + 3-Ureidoisobutyrate -> CO2 + NH3 + L-3-Amino-isobutyrate  (cytosol)
   Genes: NZ_CP072024_1_2305